# Biosynthesis of amino acids - Sphingomonas sp. M1-B02
KEGG pathway spmb01230
Organism: Sphingomonas sp. M1-B02 (Prokaryotes > Bacteria > Alphaproteobacteria > Sphingomonas)
Derived from the reference map by orthology, which does not show that the pathway is active here.
Only part of this genome's gene assignments is listed here.
Class: Pathway map

This map presents a modular architecture of the biosynthesis pathways of twenty amino acids, which may be viewed as consisting of the core part and its extensions. The core part is the KEGG module for conversion of three-carbon compounds from glyceraldehyde-3P to pyruvate, together with the pathways around serine and glycine. This KEGG module is the most conserved one in the KEGG MODULE database and is found in almost all the completely sequenced genomes. The extensions are the pathways containing the reaction modules RM001, RM033, RM032, and RM002 for biosynthesis of branched-chain amino acids (left) and basic amino acids (bottom), and the pathways for biosynthesis of histidine and aromatic amino acids (top right). It is interesting to note that the so-called essential amino acids that cannot be synthesized in human and other organisms generally appear in these extensions. Furthermore, the bottom extension of basic amino acids appears to be most divergent containing multiple pathways for lysine biosynthesis and multiple gene sets for arginine biosynthesis.

Valine/isoleucine biosynthesis, pyruvate => valine / 2-oxobutanoate => isoleucine (module M00019, complete in this genome):
1) Pyruvate => (S)-2-Acetolactate. (S)-2-Acetolactate + CO2 <=> 2 Pyruvate (R00226, EC 2.2.1.6). Catalysed by acetolactate synthase I/III small subunit: ilvN (OKW87_00775).
2) (S)-2-Acetolactate <=> 3-Hydroxy-3-methyl-2-oxobutanoic acid (R05071, EC 1.1.1.86). Catalysed by ketol-acid reductoisomerase: ilvC (OKW87_00770).
3) 3-Hydroxy-3-methyl-2-oxobutanoic acid => (R)-2,3-Dihydroxy-3-methylbutanoate. (R)-2,3-Dihydroxy-3-methylbutanoate + NADP+ <=> 3-Hydroxy-3-methyl-2-oxobutanoic acid + NADPH + H+ (R04440, EC 1.1.1.86). Catalysed by ketol-acid reductoisomerase: ilvC.
- Alternative to steps 2-3: (S)-2-Acetolactate => (R)-2,3-Dihydroxy-3-methylbutanoate. (R)-2,3-Dihydroxy-3-methylbutanoate + NADP+ <=> (S)-2-Acetolactate + NADPH + H+ (R04439, EC 1.1.1.86). Catalysed by ketol-acid reductoisomerase: ilvC.
4) (R)-2,3-Dihydroxy-3-methylbutanoate => 3-Methyl-2-oxobutanoic acid. (R)-2,3-Dihydroxy-3-methylbutanoate <=> 3-Methyl-2-oxobutanoic acid + H2O (R04441, EC 4.2.1.9). Catalysed by dihydroxy-acid dehydratase: ilvD (OKW87_05060).
5) 3-Methyl-2-oxobutanoic acid <=> L-Valine. Reaction R01214.
6) New starting compound: 2-Oxobutanoate => (S)-2-Aceto-2-hydroxybutanoate. Pyruvate + 2-Oxobutanoate <=> (S)-2-Aceto-2-hydroxybutanoate + CO2 (R08648, EC 2.2.1.6). Catalysed by acetolactate synthase I/III small subunit: ilvN.
7) (S)-2-Aceto-2-hydroxybutanoate <=> (R)-3-Hydroxy-3-methyl-2-oxopentanoate (R05069, EC 1.1.1.86). Catalysed by ketol-acid reductoisomerase: ilvC.
8) (R)-3-Hydroxy-3-methyl-2-oxopentanoate => (R)-2,3-Dihydroxy-3-methylpentanoate. (R)-2,3-Dihydroxy-3-methylpentanoate + NADP+ <=> (R)-3-Hydroxy-3-methyl-2-oxopentanoate + NADPH + H+ (R05068, EC 1.1.1.86). Catalysed by ketol-acid reductoisomerase: ilvC.
9) (R)-2,3-Dihydroxy-3-methylpentanoate => (S)-3-Methyl-2-oxopentanoic acid. (R)-2,3-Dihydroxy-3-methylpentanoate <=> (S)-3-Methyl-2-oxopentanoic acid + H2O (R05070, EC 4.2.1.9). Catalysed by dihydroxy-acid dehydratase: ilvD.
10) (S)-3-Methyl-2-oxopentanoic acid <=> L-Isoleucine. Reaction R02199.

Shikimate pathway, phosphoenolpyruvate + erythrose-4P => chorismate (module M00022, complete in this genome):
1) Phosphoenolpyruvate + D-Erythrose 4-phosphate => 2-Dehydro-3-deoxy-D-arabino-heptonate 7-phosphate. Phosphoenolpyruvate + D-Erythrose 4-phosphate + H2O <=> 2-Dehydro-3-deoxy-D-arabino-heptonate 7-phosphate + Orthophosphate (R01826, EC 2.5.1.54). Catalysed by 3-deoxy-7-phosphoheptulonate synthase: OKW87_03105.
2) 2-Dehydro-3-deoxy-D-arabino-heptonate 7-phosphate => 3-Dehydroquinate. 2-Dehydro-3-deoxy-D-arabino-heptonate 7-phosphate <=> 3-Dehydroquinate + Orthophosphate (R03083, EC 4.2.3.4). Catalysed by 3-dehydroquinate synthase: aroB (OKW87_00550).
3) 3-Dehydroquinate => 3-Dehydroshikimate. 3-Dehydroquinate <=> 3-Dehydroshikimate + H2O (R03084, EC 4.2.1.10). Catalysed by 3-dehydroquinate dehydratase II: aroQ (OKW87_16835).
4) 3-Dehydroshikimate => Shikimate. Shikimate + NADP+ <=> 3-Dehydroshikimate + NADPH + H+ (R02413, EC 1.1.1.25). Catalysed by shikimate dehydrogenase: aroE (OKW87_12000).
5) Shikimate => Shikimate 3-phosphate. Reaction R02412.
6) Shikimate 3-phosphate => 5-O-(1-Carboxyvinyl)-3-phosphoshikimate. Phosphoenolpyruvate + Shikimate 3-phosphate <=> Orthophosphate + 5-O-(1-Carboxyvinyl)-3-phosphoshikimate (R03460, EC 2.5.1.19). Catalysed by 3-phosphoshikimate 1-carboxyvinyltransferase: aroA (OKW87_17025).
7) 5-O-(1-Carboxyvinyl)-3-phosphoshikimate => Chorismate. 5-O-(1-Carboxyvinyl)-3-phosphoshikimate <=> Chorismate + Orthophosphate (R01714, EC 4.2.3.5). Catalysed by chorismate synthase: aroC (OKW87_12795).

Glycolysis, core module involving three-carbon compounds (module M00002, complete in this genome):
1) Glycerone phosphate <=> D-Glyceraldehyde 3-phosphate. D-Glyceraldehyde 3-phosphate <=> Glycerone phosphate (R01015, EC 5.3.1.1). Catalysed by triosephosphate isomerase (TIM): tpiA (OKW87_04520).
2) D-Glyceraldehyde 3-phosphate <=> 3-Phospho-D-glyceroyl phosphate. D-Glyceraldehyde 3-phosphate + Orthophosphate + NAD+ <=> 3-Phospho-D-glyceroyl phosphate + NADH + H+ (R01061, EC 1.2.1.12). Catalysed by glyceraldehyde 3-phosphate dehydrogenase (phosphorylating): gap (OKW87_02765).
3) 3-Phospho-D-glyceroyl phosphate <=> 3-Phospho-D-glycerate. ATP + 3-Phospho-D-glycerate <=> ADP + 3-Phospho-D-glyceroyl phosphate (R01512, EC 2.7.2.3). Catalysed by phosphoglycerate kinase: OKW87_02770.
4) 3-Phospho-D-glycerate <=> 2-Phospho-D-glycerate. 2-Phospho-D-glycerate <=> 3-Phospho-D-glycerate (R01518, EC 5.4.2.11). Catalysed by 2,3-bisphosphoglycerate-dependent phosphoglycerate mutase: gpmA (OKW87_14745).
5) 2-Phospho-D-glycerate <=> Phosphoenolpyruvate. 2-Phospho-D-glycerate <=> Phosphoenolpyruvate + H2O (R00658, EC 4.2.1.11). Catalysed by enolase 1/2/3: eno (OKW87_03025).
6) Phosphoenolpyruvate => Pyruvate. ATP + Pyruvate <=> ADP + Phosphoenolpyruvate (R00200, EC 2.7.1.40). Catalysed by pyruvate kinase: pyk (OKW87_14785).

Pentose phosphate pathway, non-oxidative phase, fructose-6P => ribose-5P (module M00007, complete in this genome):
1) D-Fructose 6-phosphate + D-Glyceraldehyde 3-phosphate <=> D-Erythrose 4-phosphate + D-Xylulose 5-phosphate (R01067, EC 2.2.1.1). Catalysed by transketolase: tkt (OKW87_02760).
2) D-Erythrose 4-phosphate + D-Fructose 6-phosphate <=> Sedoheptulose 7-phosphate + D-Glyceraldehyde 3-phosphate. Sedoheptulose 7-phosphate + D-Glyceraldehyde 3-phosphate <=> D-Erythrose 4-phosphate + D-Fructose 6-phosphate (R08575, EC 2.2.1.2). Catalysed by transaldolase: fsa (OKW87_09140).
3) Sedoheptulose 7-phosphate + D-Glyceraldehyde 3-phosphate <=> D-Ribose 5-phosphate + D-Xylulose 5-phosphate (R01641, EC 2.2.1.1). Catalysed by transketolase: tkt.
4) D-Xylulose 5-phosphate <=> D-Ribulose 5-phosphate. D-Ribulose 5-phosphate <=> D-Xylulose 5-phosphate (R01529, EC 5.1.3.1). Catalysed by ribulose-phosphate 3-epimerase: rpe (OKW87_13670).
5) D-Ribulose 5-phosphate <=> D-Ribose 5-phosphate. D-Ribose 5-phosphate <=> D-Ribulose 5-phosphate (R01056, EC 5.3.1.6). Catalysed by ribose 5-phosphate isomerase B: rpiB (OKW87_09880).

Lysine biosynthesis, succinyl-DAP pathway, aspartate => lysine (module M00016, complete in this genome):
1) L-Aspartate => 4-Phospho-L-aspartate. Reaction R00480.
2) 4-Phospho-L-aspartate => L-Aspartate 4-semialdehyde. Reaction R02291.
3) L-Aspartate 4-semialdehyde => (2S,4S)-4-Hydroxy-2,3,4,5-tetrahydrodipicolinate. Reaction R10147.
4) (2S,4S)-4-Hydroxy-2,3,4,5-tetrahydrodipicolinate => 2,3,4,5-Tetrahydrodipicolinate. 2,3,4,5-Tetrahydrodipicolinate + NAD+ + H2O <=> (2S,4S)-4-Hydroxy-2,3,4,5-tetrahydrodipicolinate + NADH + H+ (R04198, EC 1.17.1.8). Catalysed by 4-hydroxy-tetrahydrodipicolinate reductase: dapB (OKW87_10695). Alternatively: 2,3,4,5-Tetrahydrodipicolinate + NADP+ + H2O <=> (2S,4S)-4-Hydroxy-2,3,4,5-tetrahydrodipicolinate + NADPH + H+ (R04199, EC 1.17.1.8). Catalysed by 4-hydroxy-tetrahydrodipicolinate reductase: dapB.
5) 2,3,4,5-Tetrahydrodipicolinate => N-Succinyl-2-L-amino-6-oxoheptanedioate. Succinyl-CoA + 2,3,4,5-Tetrahydrodipicolinate + H2O <=> CoA + N-Succinyl-2-L-amino-6-oxoheptanedioate (R04365, EC 2.3.1.117). Catalysed by 2,3,4,5-tetrahydropyridine-2,6-dicarboxylate N-succinyltransferase: dapD (OKW87_14210).
6) N-Succinyl-2-L-amino-6-oxoheptanedioate => N-Succinyl-LL-2,6-diaminoheptanedioate. Reaction R04475.
7) N-Succinyl-LL-2,6-diaminoheptanedioate => LL-2,6-Diaminoheptanedioate. N-Succinyl-LL-2,6-diaminoheptanedioate + H2O <=> Succinate + LL-2,6-Diaminoheptanedioate (R02734, EC 3.5.1.18). Catalysed by succinyl-diaminopimelate desuccinylase: dapE (OKW87_00055).
8) LL-2,6-Diaminoheptanedioate <=> meso-2,6-Diaminoheptanedioate (R02735, EC 5.1.1.7). Catalysed by diaminopimelate epimerase: dapF (OKW87_10535).
9) meso-2,6-Diaminoheptanedioate => L-Lysine. Reaction R00451.

Tryptophan biosynthesis, chorismate => tryptophan (module M00023, complete in this genome):
1) Chorismate => Anthranilate. Chorismate + Ammonia <=> Anthranilate + Pyruvate + H2O (R00985, EC 4.1.3.27). Catalysed by anthranilate synthase component I: trpE (OKW87_04530). Alternatively: Chorismate + L-Glutamine <=> Anthranilate + Pyruvate + L-Glutamate (R00986, EC 4.1.3.27). Catalysed by anthranilate synthase component I: trpE.
2) Anthranilate => N-(5-Phospho-D-ribosyl)anthranilate. Reaction R01073.
3) N-(5-Phospho-D-ribosyl)anthranilate => 1-(2-Carboxyphenylamino)-1-deoxy-D-ribulose 5-phosphate. Reaction R03509.
4) 1-(2-Carboxyphenylamino)-1-deoxy-D-ribulose 5-phosphate => Indoleglycerol phosphate. Reaction R03508.
5) Indoleglycerol phosphate => L-Tryptophan. L-Serine + Indoleglycerol phosphate <=> L-Tryptophan + D-Glyceraldehyde 3-phosphate + H2O (R02722, EC 4.2.1.20). Catalysed by tryptophan synthase alpha chain: trpA (OKW87_03445).

Citrate cycle, first carbon oxidation, oxaloacetate => 2-oxoglutarate (module M00010, complete in this genome):
1) Oxaloacetate + Acetyl-CoA => Citrate. Citrate + CoA <=> Acetyl-CoA + H2O + Oxaloacetate (R00351, EC 2.3.3.1). Catalysed by citrate synthase: OKW87_04620.
2) Citrate => Isocitrate. Citrate <=> cis-Aconitate + H2O (R01325, EC 4.2.1.3). Catalysed by aconitate hydratase A / 2-methylisocitrate dehydratase: acnA (OKW87_15180). Then: Isocitrate <=> cis-Aconitate + H2O (R01900, EC 4.2.1.3). Catalysed by aconitate hydratase A / 2-methylisocitrate dehydratase: acnA. Alternatively: Citrate <=> Isocitrate (R01324, EC 4.2.1.3). Catalysed by aconitate hydratase A / 2-methylisocitrate dehydratase: acnA.
3) Isocitrate => 2-Oxoglutarate. Reaction R01899 then R00268 or R00267 or R00709.

Isoleucine biosynthesis, pyruvate => 2-oxobutanoate (module M00535, partly present):
1) Pyruvate => (R)-2-Methylmalate. Reaction R07399.
2) (R)-2-Methylmalate => 2-Methylmaleate. (R)-2-Methylmalate <=> 2-Methylmaleate + H2O (R03896, EC 4.2.1.35). Catalysed by 3-isopropylmalate/(R)-2-methylmalate dehydratase large subunit: leuC (OKW87_16910); 3-isopropylmalate/(R)-2-methylmalate dehydratase small subunit: leuD (OKW87_16915).
3) 2-Methylmaleate => D-erythro-3-Methylmalate. 2-Methylmaleate + H2O <=> D-erythro-3-Methylmalate (R03898, EC 4.2.1.35). Catalysed by 3-isopropylmalate/(R)-2-methylmalate dehydratase large subunit: leuC; 3-isopropylmalate/(R)-2-methylmalate dehydratase small subunit: leuD.
4) D-erythro-3-Methylmalate => 2-Oxobutanoate. 2-Oxobutanoate + CO2 + NADH + H+ <=> D-erythro-3-Methylmalate + NAD+ (R00994, EC 1.1.1.85). Catalysed by 3-isopropylmalate dehydrogenase: leuB (OKW87_16030).

Serine biosynthesis, glycerate-3P => serine (module M00020, partly present):
1) 3-Phospho-D-glycerate <=> 3-Phosphonooxypyruvate. 3-Phospho-D-glycerate + NAD+ <=> 3-Phosphonooxypyruvate + NADH + H+ (R01513, EC 1.1.1.95). Catalysed by D-3-phosphoglycerate dehydrogenase / 2-oxoglutarate reductase: serA (OKW87_13750).
2) 3-Phosphonooxypyruvate <=> O-Phospho-L-serine. Reaction R04173.
3) O-Phospho-L-serine => L-Serine. O-Phospho-L-serine + H2O <=> L-Serine + Orthophosphate (R00582, EC 3.1.3.3). Catalysed by phosphoserine phosphatase: serB (OKW87_00790).

Arginine biosynthesis, ornithine => arginine (module M00844, partly present):
1) Carbamoyl phosphate + L-Ornithine => L-Citrulline. Carbamoyl phosphate + L-Ornithine <=> Orthophosphate + L-Citrulline (R01398, EC 2.1.3.3). Catalysed by ornithine carbamoyltransferase: argF (OKW87_16120).
2) L-Citrulline + L-Aspartate => N-(L-Arginino)succinate. Reaction R01954.
3) N-(L-Arginino)succinate => L-Arginine + Fumarate. N-(L-Arginino)succinate <=> Fumarate + L-Arginine (R01086, EC 4.3.2.1). Catalysed by argininosuccinate lyase: argH (OKW87_10950).

Further reactions:
- L-Homoserine => O-Phospho-L-homoserine. ATP + L-Homoserine <=> ADP + O-Phospho-L-homoserine (R01771, EC 2.7.1.39). Catalysed by homoserine kinase type II: thrB (OKW87_16405).
- L-Cystathionine => L-Homocysteine. L-Cystathionine + H2O <=> L-Homocysteine + Ammonia + Pyruvate (R01286, EC 4.4.1.13). Catalysed by cysteine-S-conjugate beta-lyase: metC (OKW87_14130).
- L-Homocysteine => L-Methionine. 5-Methyltetrahydrofolate + L-Homocysteine <=> Tetrahydrofolate + L-Methionine (R00946, EC 2.1.1.13). Catalysed by 5-methyltetrahydrofolate--homocysteine methyltransferase: metH (OKW87_15565).
- N-Acetyl-L-glutamate => N-Acetyl-L-glutamate 5-phosphate. ATP + N-Acetyl-L-glutamate <=> ADP + N-Acetyl-L-glutamate 5-phosphate (R02649, EC 2.7.2.8). Catalysed by acetylglutamate kinase: argB (OKW87_10100).
- N-Acetyl-L-glutamate 5-phosphate => N-Acetyl-L-glutamate 5-semialdehyde. N-Acetyl-L-glutamate 5-semialdehyde + Orthophosphate + NADP+ <=> N-Acetyl-L-glutamate 5-phosphate + NADPH + H+ (R03443, EC 1.2.1.38). Catalysed by N-acetyl-gamma-glutamyl-phosphate reductase: argC (OKW87_05245).
- L-Methionine => S-Adenosyl-L-methionine. Orthophosphate + Diphosphate + S-Adenosyl-L-methionine <=> ATP + L-Methionine + H2O (R00177, EC 2.5.1.6). Catalysed by S-adenosylmethionine synthetase: metK (OKW87_09635).
- L-Glutamate => L-Glutamyl 5-phosphate. ATP + L-Glutamate <=> ADP + L-Glutamyl 5-phosphate (R00239, EC 2.7.2.11). Catalysed by glutamate 5-kinase: proB (OKW87_05815).
- O-Acetyl-L-serine + Hydrogen sulfide => L-Cysteine. O-Acetyl-L-serine + Hydrogen sulfide <=> L-Cysteine + Acetate (R00897, EC 2.5.1.47). Catalysed by cysteine synthase: cysK (OKW87_03350).
- 5-Phospho-alpha-D-ribose 1-diphosphate => 1-(5-Phospho-D-ribosyl)-ATP. 1-(5-Phospho-D-ribosyl)-ATP + Diphosphate <=> ATP + 5-Phospho-alpha-D-ribose 1-diphosphate (R01071, EC 2.4.2.17). Catalysed by ATP phosphoribosyltransferase: hisG (OKW87_09385).
- Phosphoribosyl-AMP => 5-(5-Phospho-D-ribosylaminoformimino)-1-(5-phosphoribosyl)-imidazole-4-carboxamide. Phosphoribosyl-AMP + H2O <=> 5-(5-Phospho-D-ribosylaminoformimino)-1-(5-phosphoribosyl)-imidazole-4-carboxamide (R04037, EC 3.5.4.19). Catalysed by phosphoribosyl-AMP cyclohydrolase: hisI (OKW87_03325).
- N-(5'-Phospho-D-1'-ribulosylformimino)-5-amino-1-(5''-phospho-D-ribosyl)-4-imidazolecarboxamide => D-erythro-1-(Imidazol-4-yl)glycerol 3-phosphate. N-(5'-Phospho-D-1'-ribulosylformimino)-5-amino-1-(5''-phospho-D-ribosyl)-4-imidazolecarboxamide + L-Glutamine <=> D-erythro-1-(Imidazol-4-yl)glycerol 3-phosphate + 1-(5'-Phosphoribosyl)-5-amino-4-imidazolecarboxamide + L-Glutamate (R04558, EC 4.3.2.10). Catalysed by imidazole glycerol-phosphate synthase subunit HisF: hisF (OKW87_07365); imidazole glycerol-phosphate synthase subunit HisH: hisH (OKW87_07355).
- L-Histidinol phosphate => L-Histidinol. L-Histidinol phosphate + H2O <=> L-Histidinol + Orthophosphate (R03013, EC 3.1.3.15). Catalysed by histidinol-phosphatase: hisN (OKW87_10890).
- 3-Methyl-2-oxobutanoic acid => alpha-Isopropylmalate. alpha-Isopropylmalate + CoA <=> Acetyl-CoA + 3-Methyl-2-oxobutanoic acid + H2O (R01213, EC 2.3.3.13). Catalysed by 2-isopropylmalate synthase: leuA (OKW87_00735).
- alpha-Isopropylmalate => (2R,3S)-3-Isopropylmalate. (2R,3S)-3-Isopropylmalate <=> alpha-Isopropylmalate (R10170, EC 4.2.1.33). Catalysed by 3-isopropylmalate/(R)-2-methylmalate dehydratase large subunit: leuC; 3-isopropylmalate/(R)-2-methylmalate dehydratase small subunit: leuD.
- (2R,3S)-3-Isopropylmalate => 4-Methyl-2-oxopentanoate. (2R,3S)-3-Isopropylmalate + NAD+ <=> 4-Methyl-2-oxopentanoate + CO2 + NADH + H+ (R10052, EC 1.1.1.85). Catalysed by 3-isopropylmalate dehydrogenase: leuB.
- L-Aspartate => L-Asparagine. ATP + L-Aspartate + L-Glutamine + H2O <=> AMP + Diphosphate + L-Asparagine + L-Glutamate (R00578, EC 6.3.5.4). Catalysed by asparagine synthase (glutamine-hydrolysing): OKW87_01255.
- L-Glutamate => L-Glutamine. ATP + L-Glutamate + Ammonia <=> ADP + Orthophosphate + L-Glutamine (R00253, EC 6.3.1.2). Catalysed by glutamine synthetase: glnA (OKW87_16635).
- L-Glutamine => L-Glutamate. 2 L-Glutamate + NADP+ <=> L-Glutamine + 2-Oxoglutarate + NADPH + H+ (R00114, EC 1.4.1.13). Catalysed by glutamate synthase (NADPH) large chain: gltB (OKW87_12595).
- O-Phospho-L-serine => L-Cysteine. O-Phospho-L-serine + Hydrogen sulfide <=> L-Cysteine + Orthophosphate (R07274, EC 2.5.1.47). Catalysed by cysteine synthase: cysK.
- L-Phenylalanine => L-Tyrosine. Tetrahydrobiopterin + L-Phenylalanine + Oxygen <=> Dihydrobiopterin + L-Tyrosine + H2O (R01795, EC 1.14.16.1). Catalysed by phenylalanine-4-hydroxylase: phhA (OKW87_01855), phhA (OKW87_14460).
- L-Histidinol => L-Histidine. L-Histidinol + 2 NAD+ + H2O <=> L-Histidine + 2 NADH + 2 H+ (R01158, EC 1.1.1.23). Catalysed by histidinol dehydrogenase: hisD (OKW87_09390).

Modules complete in this genome:
- Valine/isoleucine biosynthesis, pyruvate => valine / 2-oxobutanoate => isoleucine (M00019)
- Cysteine biosynthesis, serine => cysteine (M00021)
- Shikimate pathway, phosphoenolpyruvate + erythrose-4P => chorismate (M00022)
- Tryptophan biosynthesis, chorismate => tryptophan (M00023)
- Histidine biosynthesis, PRPP => histidine (M00026)
- Ornithine biosynthesis, glutamate => ornithine (M00028)
- Citrate cycle, first carbon oxidation, oxaloacetate => 2-oxoglutarate (M00010)
- Glycolysis, core module involving three-carbon compounds (M00002)
- Pentose phosphate pathway, non-oxidative phase, fructose-6P => ribose-5P (M00007)
- Proline biosynthesis, glutamate => proline (M00015)
- Lysine biosynthesis, succinyl-DAP pathway, aspartate => lysine (M00016)
- Isoleucine biosynthesis, threonine => 2-oxobutanoate => isoleucine (M00570)
- Leucine biosynthesis, 2-oxoisovalerate => 2-oxoisocaproate (M00432)
